Transport, extracellular in Pantoea ananatis LMG 20103
Subsystem of KBase model GCF_000025405.2, a genome-scale metabolic model of Pantoea ananatis LMG 20103. It holds 5 reactions and 5 genes.
The model file names no subsystems; reactions are grouped by the subsystem or pathway that their identifiers have in BiGG, VMH, KEGG or MetaCyc, so a group may be only a fragment of its pathway.

1. Na+/Proline-L symporter (rxn05221_c0)
   L-Proline [extracellular space] + Na+ [extracellular space] <-> L-Proline [cytosol] + Na+ [cytosol]
   Genes: PANA_RS11440

2. calcium transport in/out via proton antiporter (rxn05514_c0), EC 2.A.19.-.-
   Ca2+ [cytosol] + H+ [extracellular space] <-> Ca2+ [extracellular space] + H+ [cytosol]
   Genes: PANA_RS08405

3. L-lactate reversible transport via proton symport (rxn05602_c0)
   H+ [extracellular space] + L-Lactate [extracellular space] <-> H+ [cytosol] + L-Lactate [cytosol]
   Genes: PANA_RS04755

4. L-lysine reversible transport via proton symport (rxn09674_c0)
   L-Lysine [extracellular space] + H+ [extracellular space] <-> L-Lysine [cytosol] + H+ [cytosol]
   Genes: PANA_RS12935

5. phosphate transport in/out via three Na+ symporter (rxn05313_c0), EC 2.A.58.-.-
   Phosphate [extracellular space] + 3 Na+ [extracellular space] <-> Phosphate [cytosol] + 3 Na+ [cytosol]
   Genes: PANA_RS01355

Genes: PANA_RS11440, PANA_RS08405, PANA_RS04755, PANA_RS12935, PANA_RS01355